# Biosynthesis of secondary metabolites - Salvia miltiorrhiza (redroot sage) (part 2 of 5)
KEGG pathway smil01110
Organism: Salvia miltiorrhiza (redroot sage) (Eukaryotes > Plants > Eudicots > Mint family)
Genes are placed on KEGG's reference pathway by orthology. The organism may not use every step.
Only part of this genome's gene assignments is listed here.

Shikimate pathway, phosphoenolpyruvate + erythrose-4P => chorismate (module M00022, complete in this genome)
(6) Shikimate 3-phosphate <=> 5-O-(1-Carboxyvinyl)-3-phosphoshikimate. Phosphoenolpyruvate + Shikimate 3-phosphate <=> Orthophosphate + 5-O-(1-Carboxyvinyl)-3-phosphoshikimate (R03460, EC 2.5.1.19). Catalysed by 3-phosphoshikimate 1-carboxyvinyltransferase: 131022037.
(7) 5-O-(1-Carboxyvinyl)-3-phosphoshikimate <=> Chorismate. Reaction R01714.

Tryptophan biosynthesis, chorismate => tryptophan (module M00023, complete in this genome)
(1) Chorismate <=> Anthranilate. Chorismate + Ammonia <=> Anthranilate + Pyruvate + H2O (R00985, EC 4.1.3.27). Catalysed by anthranilate synthase component II: 131022340, 131022345. Alternatively: Chorismate + L-Glutamine <=> Anthranilate + Pyruvate + L-Glutamate (R00986, EC 4.1.3.27). Catalysed by anthranilate synthase component II: 131022340, 131022345.
(2) Anthranilate <=> N-(5-Phospho-D-ribosyl)anthranilate. N-(5-Phospho-D-ribosyl)anthranilate + Diphosphate <=> Anthranilate + 5-Phospho-alpha-D-ribose 1-diphosphate (R01073, EC 2.4.2.18). Catalysed by anthranilate phosphoribosyltransferase: 130989409.
(3) N-(5-Phospho-D-ribosyl)anthranilate <=> 1-(2-Carboxyphenylamino)-1-deoxy-D-ribulose 5-phosphate (R03509, EC 5.3.1.24). Catalysed by phosphoribosylanthranilate isomerase: 131005696.
(4) 1-(2-Carboxyphenylamino)-1-deoxy-D-ribulose 5-phosphate <=> Indoleglycerol phosphate. 1-(2-Carboxyphenylamino)-1-deoxy-D-ribulose 5-phosphate <=> Indoleglycerol phosphate + CO2 + H2O (R03508, EC 4.1.1.48). Catalysed by indole-3-glycerol phosphate synthase: 131005134.
(5) Indoleglycerol phosphate <=> L-Tryptophan. L-Serine + Indoleglycerol phosphate <=> L-Tryptophan + D-Glyceraldehyde 3-phosphate + H2O (R02722, EC 4.2.1.20). Catalysed by tryptophan synthase alpha chain: 131016361; tryptophan synthase beta chain: 130989805.

Glyoxylate cycle (module M00012, complete in this genome)
(1) Acetyl-CoA + Oxaloacetate <=> Citrate. Citrate + CoA <=> Acetyl-CoA + H2O + Oxaloacetate (R00351, EC 2.3.3.1). Catalysed by citrate synthase: 131009090, 131012260.
(2) Citrate <=> cis-Aconitate. Citrate <=> cis-Aconitate + H2O (R01325, EC 4.2.1.3). Catalysed by aconitate hydratase: 131009346, 131024313.
(3) cis-Aconitate <=> Isocitrate. Isocitrate <=> cis-Aconitate + H2O (R01900, EC 4.2.1.3). Catalysed by aconitate hydratase: 131009346, 131024313.
(4) Isocitrate <=> Glyoxylate. Isocitrate <=> Succinate + Glyoxylate (R00479, EC 4.1.3.1). Catalysed by isocitrate/methylisocitrate lyase: 131009210.
(5) Acetyl-CoA + Glyoxylate <=> (S)-Malate. (S)-Malate + CoA <=> Acetyl-CoA + H2O + Glyoxylate (R00472, EC 2.3.3.9). Catalysed by malate synthase: 130994342, 130994343, 131011365, 131021608, 131021635.
(6) (S)-Malate <=> Oxaloacetate. (S)-Malate + NAD+ <=> Oxaloacetate + NADH + H+ (R00342, EC 1.1.1.37). Catalysed by malate dehydrogenase: 130999789, 131001199, 131020616; malate dehydrogenase: 131001798, 131005213, 131008965, 131012052, 131012055, 131020408.

C5 isoprenoid biosynthesis, mevalonate pathway (module M00095, complete in this genome)
(1) Acetyl-CoA <=> Acetoacetyl-CoA. 2 Acetyl-CoA <=> CoA + Acetoacetyl-CoA (R00238, EC 2.3.1.16, 2.3.1.9). Catalysed by acetyl-CoA C-acetyltransferase: 130985934, 131009528; acetyl-CoA acyltransferase 1: 130991840, 131001276.
(2) Acetoacetyl-CoA + Acetyl-CoA <=> (S)-3-Hydroxy-3-methylglutaryl-CoA. (S)-3-Hydroxy-3-methylglutaryl-CoA + CoA <=> Acetyl-CoA + H2O + Acetoacetyl-CoA (R01978, EC 2.3.3.10). Catalysed by hydroxymethylglutaryl-CoA synthase: 131026271.
(3) (S)-3-Hydroxy-3-methylglutaryl-CoA <=> (R)-Mevalonate. Reaction R02082.
(4) (R)-Mevalonate <=> (R)-5-Phosphomevalonate. ATP + (R)-Mevalonate <=> ADP + (R)-5-Phosphomevalonate (R02245, EC 2.7.1.36). Catalysed by mevalonate kinase: 130996940.
(5) (R)-5-Phosphomevalonate <=> (R)-5-Diphosphomevalonate. ATP + (R)-5-Phosphomevalonate <=> ADP + (R)-5-Diphosphomevalonate (R03245, EC 2.7.4.2). Catalysed by phosphomevalonate kinase: 131024593.
(6) (R)-5-Diphosphomevalonate <=> Isopentenyl diphosphate. ATP + (R)-5-Diphosphomevalonate <=> ADP + Orthophosphate + Isopentenyl diphosphate + CO2 (R01121, EC 4.1.1.33). Catalysed by diphosphomevalonate decarboxylase: 131019149.
(7) Isopentenyl diphosphate <=> Dimethylallyl diphosphate. Reaction R01123 (131016993), as in step 8 of module M00096.

Leucine biosynthesis, 2-oxoisovalerate => 2-oxoisocaproate (module M00432, complete in this genome)
(1) 3-Methyl-2-oxobutanoic acid + Acetyl-CoA <=> alpha-Isopropylmalate. alpha-Isopropylmalate + CoA <=> Acetyl-CoA + 3-Methyl-2-oxobutanoic acid + H2O (R01213, EC 2.3.3.13). Catalysed by 2-isopropylmalate synthase: 130997644, 130999927.
(2) alpha-Isopropylmalate <=> (2R,3S)-3-Isopropylmalate. alpha-Isopropylmalate <=> 2-Isopropylmaleate + H2O (R03968, EC 4.2.1.33). Catalysed by 3-isopropylmalate/(R)-2-methylmalate dehydratase large subunit: 130991828, 131001249; 3-isopropylmalate/(R)-2-methylmalate dehydratase small subunit: 131020619. Then: (2R,3S)-3-Isopropylmalate <=> 2-Isopropylmaleate + H2O (R04001, EC 4.2.1.33). Catalysed by 3-isopropylmalate/(R)-2-methylmalate dehydratase large subunit: 130991828, 131001249; 3-isopropylmalate/(R)-2-methylmalate dehydratase small subunit: 131020619.
(3) (2R,3S)-3-Isopropylmalate => 4-Methyl-2-oxopentanoate. (2R,3S)-3-Isopropylmalate + NAD+ <=> (2S)-2-Isopropyl-3-oxosuccinate + NADH + H+ (R04426, EC 1.1.1.85). Catalysed by 3-isopropylmalate dehydrogenase: 131007584. Then: 4-Methyl-2-oxopentanoate + CO2 <=> (2S)-2-Isopropyl-3-oxosuccinate (R01652). Non-enzymatic.

Lutein biosynthesis, plants, lycopene => lutein (module M01040, complete in this genome)
(1) Lycopene <=> delta-Carotene (R06963, EC 5.5.1.18). Catalysed by lycopene epsilon-cyclase: 130988432.
(2) delta-Carotene <=> alpha-Carotene (R06962, EC 5.5.1.19). Catalysed by lycopene beta-cyclase: 131002488.
(3) alpha-Carotene <=> Zeinoxanthin. alpha-Carotene + 2 Reduced ferredoxin + H+ + Oxygen <=> Zeinoxanthin + 2 Oxidized ferredoxin + H2O (R07530, EC 1.14.15.24, 1.14.-.-). Catalysed by beta-carotene 3-hydroxylase: 130993429; beta-ring hydroxylase: 131017455.
(4) Zeinoxanthin <=> Lutein. Zeinoxanthin + [Reduced NADPH---hemoprotein reductase] + Oxygen <=> Lutein + [Oxidized NADPH---hemoprotein reductase] + H2O (R07531, EC 1.14.14.158). Catalysed by carotenoid epsilon hydroxylase: 130997867.

Xanthophyll cycle (module M01046, complete in this genome)
(1) Violaxanthin <=> Antheraxanthin. Violaxanthin + Ascorbate <=> Antheraxanthin + Dehydroascorbate + H2O (R07178, EC 1.23.5.1). Catalysed by violaxanthin de-epoxidase: 131017469.
(2) Antheraxanthin <=> Zeaxanthin. Antheraxanthin + Ascorbate <=> Zeaxanthin + Dehydroascorbate + H2O (R07179, EC 1.23.5.1). Catalysed by violaxanthin de-epoxidase: 131017469.
(3) Zeaxanthin <=> Antheraxanthin. Zeaxanthin + 2 Reduced ferredoxin + 2 H+ + Oxygen <=> Antheraxanthin + 2 Oxidized ferredoxin + H2O (R06946, EC 1.14.15.21). Catalysed by zeaxanthin epoxidase: 130988979.
(4) Antheraxanthin <=> Violaxanthin. Antheraxanthin + 2 Reduced ferredoxin + 2 H+ + Oxygen <=> Violaxanthin + 2 Oxidized ferredoxin + H2O (R06947, EC 1.14.15.21). Catalysed by zeaxanthin epoxidase: 130988979.

Zeaxanthin biosynthesis, lycopene => beta-carotene => zeaxanthin (module M01045, complete in this genome)
(1) Lycopene <=> gamma-Carotene (R05341, EC 5.5.1.19). Catalysed by lycopene beta-cyclase: 131002488.
(2) gamma-Carotene <=> beta-Carotene (R03824, EC 5.5.1.19). Catalysed by lycopene beta-cyclase: 131002488.
(3) beta-Carotene <=> beta-Cryptoxanthin. beta-Carotene + 2 Reduced ferredoxin + H+ + Oxygen <=> beta-Cryptoxanthin + 2 Oxidized ferredoxin + H2O (R07558, EC 1.14.15.24, 1.14.-.-). Catalysed by beta-carotene 3-hydroxylase: 130993429; beta-ring hydroxylase: 131017455.
(4) beta-Cryptoxanthin <=> Zeaxanthin. beta-Cryptoxanthin + 2 Reduced ferredoxin + H+ + Oxygen <=> Zeaxanthin + 2 Oxidized ferredoxin + H2O (R07559, EC 1.14.15.24, 1.14.-.-). Catalysed by beta-carotene 3-hydroxylase: 130993429; beta-ring hydroxylase: 131017455.

Ethylene biosynthesis, methionine => ethylene (module M00368, complete in this genome)
(1) L-Methionine <=> S-Adenosyl-L-methionine. Orthophosphate + Diphosphate + S-Adenosyl-L-methionine <=> ATP + L-Methionine + H2O (R00177, EC 2.5.1.6). Catalysed by S-adenosylmethionine synthetase: 130997815, 130997816, 131007166, 131008969, 131020510.
(2) S-Adenosyl-L-methionine <=> 1-Aminocyclopropane-1-carboxylate. S-Adenosyl-L-methionine <=> 1-Aminocyclopropane-1-carboxylate + 5'-Methylthioadenosine (R00179, EC 4.4.1.14). Catalysed by 1-aminocyclopropane-1-carboxylate synthase: 130986161, 130988472, 131001816, 131004875, 131021580, 131021582; 1-aminocyclopropane-1-carboxylate synthase 1/2/6: 130999017, 131018069, 131024926.
(3) 1-Aminocyclopropane-1-carboxylate <=> Ethylene. 1-Aminocyclopropane-1-carboxylate + Ascorbate + Oxygen <=> Ethylene + Cyanide ion + Dehydroascorbate + CO2 + 2 H2O (R07214, EC 1.14.17.4). Catalysed by aminocyclopropanecarboxylate oxidase: 130985828, 130986357, 130992648, 131004894, 131011661, 131011668, 131011835, 131011840.

C10-C20 isoprenoid biosynthesis, bacteria (module M00364, complete in this genome)
(1) Dimethylallyl diphosphate + Isopentenyl diphosphate <=> Geranyl diphosphate. Dimethylallyl diphosphate + Isopentenyl diphosphate <=> Diphosphate + Geranyl diphosphate (R01658, EC 2.5.1.1). Catalysed by farnesyl diphosphate synthase: 130985942; geranylgeranyl diphosphate synthase, type II: 131003321, 131021891; geranyl diphosphate synthase: 130985168.
(2) Geranyl diphosphate + Isopentenyl diphosphate <=> trans,trans-Farnesyl diphosphate. Geranyl diphosphate + Isopentenyl diphosphate <=> Diphosphate + trans,trans-Farnesyl diphosphate (R02003, EC 2.5.1.10). Catalysed by farnesyl diphosphate synthase: 130985942; geranylgeranyl diphosphate synthase, type II: 131003321, 131021891.
(3) trans,trans-Farnesyl diphosphate + Isopentenyl diphosphate <=> Geranylgeranyl diphosphate. trans,trans-Farnesyl diphosphate + Isopentenyl diphosphate <=> Diphosphate + Geranylgeranyl diphosphate (R02061, EC 2.5.1.29). Catalysed by geranylgeranyl diphosphate synthase, type II: 131003321, 131021891.

Flavanone biosynthesis, phenylalanine => naringenin (module M00137, complete in this genome)
(1) L-Phenylalanine <=> trans-Cinnamate. L-Phenylalanine <=> trans-Cinnamate + Ammonia (R00697, EC 4.3.1.24). Catalysed by phenylalanine ammonia-lyase: 130997738, 131020540.
(2) trans-Cinnamate <=> 4-Coumarate. Reaction R02253.
(3) 4-Coumarate <=> p-Coumaroyl-CoA. ATP + 4-Coumarate + CoA <=> AMP + Diphosphate + p-Coumaroyl-CoA (R01616, EC 6.2.1.12). Catalysed by 4-coumarate--CoA ligase: 130987796, 130988706, 131008582.
(4) p-Coumaroyl-CoA <=> Naringenin chalcone. p-Coumaroyl-CoA + 3 Malonyl-CoA <=> Naringenin chalcone + 4 CoA + 3 CO2 (R01613, EC 2.3.1.74). Catalysed by chalcone synthase: 130991858, 130999726, 130999730.
(5) Naringenin chalcone <=> Naringenin. Reaction R02446.

Cysteine biosynthesis, serine => cysteine (module M00021, complete in this genome)
(1) L-Serine <=> O-Acetyl-L-serine. L-Serine + Acetyl-CoA <=> O-Acetyl-L-serine + CoA (R00586, EC 2.3.1.30). Catalysed by serine O-acetyltransferase: 130985912, 130986186, 130986286, 131003186, 131004887, 131011471.
(2) O-Acetyl-L-serine + Hydrogen sulfide <=> L-Cysteine. O-Acetyl-L-serine + Hydrogen sulfide <=> L-Cysteine + Acetate (R00897, EC 2.5.1.47). Catalysed by cysteine synthase: 130986179, 130991471, 130996255, 130999745, 131005737; L-3-cyanoalanine synthase/ cysteine synthase: 130999095.

Flavonoid biosynthesis, naringenin => pelargonidin (module M00138, complete in this genome)
(1) Naringenin <=> Dihydrokaempferol. Reaction R02444.
(2) Dihydrokaempferol <=> cis-3,4-Leucopelargonidin. cis-3,4-Leucopelargonidin + NADP+ <=> Dihydrokaempferol + NADPH + H+ (R03123, EC 1.1.1.219). Catalysed by bifunctional dihydroflavonol 4-reductase/flavanone 4-reductase: 131004645.
(3) cis-3,4-Leucopelargonidin <=> Pelargonidin. cis-3,4-Leucopelargonidin + 2-Oxoglutarate + Oxygen <=> Pelargonidin + Succinate + CO2 + 2 H2O (R04276, EC 1.14.20.4). Catalysed by anthocyanidin synthase: 130994631.

Histidine biosynthesis, PRPP => histidine (module M00026, partly present)
(1) 5-Phospho-alpha-D-ribose 1-diphosphate <=> 1-(5-Phospho-D-ribosyl)-ATP. 1-(5-Phospho-D-ribosyl)-ATP + Diphosphate <=> ATP + 5-Phospho-alpha-D-ribose 1-diphosphate (R01071, EC 2.4.2.17). Catalysed by ATP phosphoribosyltransferase: 130998895.
(2) 1-(5-Phospho-D-ribosyl)-ATP <=> Phosphoribosyl-AMP. 1-(5-Phospho-D-ribosyl)-ATP + H2O <=> Phosphoribosyl-AMP + Diphosphate (R04035, EC 3.6.1.31). Catalysed by phosphoribosyl-AMP cyclohydrolase / phosphoribosyl-ATP pyrophosphohydrolase: 130992162.
(3) Phosphoribosyl-AMP <=> 5-(5-Phospho-D-ribosylaminoformimino)-1-(5-phosphoribosyl)-imidazole-4-carboxamide. Phosphoribosyl-AMP + H2O <=> 5-(5-Phospho-D-ribosylaminoformimino)-1-(5-phosphoribosyl)-imidazole-4-carboxamide (R04037, EC 3.5.4.19). Catalysed by phosphoribosyl-AMP cyclohydrolase / phosphoribosyl-ATP pyrophosphohydrolase: 130992162.
(4) 5-(5-Phospho-D-ribosylaminoformimino)-1-(5-phosphoribosyl)-imidazole-4-carboxamide <=> N-(5'-Phospho-D-1'-ribulosylformimino)-5-amino-1-(5''-phospho-D-ribosyl)-4-imidazolecarboxamide. Reaction R04640.
(5) N-(5'-Phospho-D-1'-ribulosylformimino)-5-amino-1-(5''-phospho-D-ribosyl)-4-imidazolecarboxamide <=> D-erythro-1-(Imidazol-4-yl)glycerol 3-phosphate. Reaction R04558.
(6) D-erythro-1-(Imidazol-4-yl)glycerol 3-phosphate <=> 3-(Imidazol-4-yl)-2-oxopropyl phosphate. D-erythro-1-(Imidazol-4-yl)glycerol 3-phosphate <=> 3-(Imidazol-4-yl)-2-oxopropyl phosphate + H2O (R03457, EC 4.2.1.19). Catalysed by imidazoleglycerol-phosphate dehydratase: 131001068.
(7) 3-(Imidazol-4-yl)-2-oxopropyl phosphate <=> L-Histidinol phosphate. L-Histidinol phosphate + 2-Oxoglutarate <=> 3-(Imidazol-4-yl)-2-oxopropyl phosphate + L-Glutamate (R03243, EC 2.6.1.9). Catalysed by histidinol-phosphate aminotransferase: 130993727.
(8) L-Histidinol phosphate <=> L-Histidinol. L-Histidinol phosphate + H2O <=> L-Histidinol + Orthophosphate (R03013, EC 3.1.3.15). Catalysed by inositol-phosphate phosphatase / L-galactose 1-phosphate phosphatase / histidinol-phosphatase: 131005402.
(9) L-Histidinol <=> L-Histidinal. L-Histidinol + NAD+ <=> L-Histidinal + NADH + H+ (R03012, EC 1.1.1.23). Catalysed by histidinol dehydrogenase: 130988973.
(10) L-Histidinal <=> L-Histidine. L-Histidinal + H2O + NAD+ <=> L-Histidine + NADH + H+ (R01163, EC 1.1.1.23). Catalysed by histidinol dehydrogenase: 130988973.

Phylloquinone biosynthesis, chorismate (+ phytyl-PP) => phylloquinol (module M00932, partly present)
(1) Chorismate <=> Isochorismate (R01717, EC 5.4.4.2). Catalysed by menaquinone-specific isochorismate synthase: 131021283; isochorismate synthase / 2-succinyl-5-enolpyruvyl-6-hydroxy-3-cyclohexene-1-carboxylate synthase / 2-succinyl-6-hydroxy-2,4-cyclohexadiene-1-carboxylate synthase / o-succinylbenzoate synthase: 130986282.
(2) Isochorismate <=> 2-Succinyl-5-enolpyruvyl-6-hydroxy-3-cyclohexene-1-carboxylate. Isochorismate + 2-Oxoglutarate <=> 2-Succinyl-5-enolpyruvyl-6-hydroxy-3-cyclohexene-1-carboxylate + CO2 (R08165, EC 2.2.1.9). Catalysed by isochorismate synthase / 2-succinyl-5-enolpyruvyl-6-hydroxy-3-cyclohexene-1-carboxylate synthase / 2-succinyl-6-hydroxy-2,4-cyclohexadiene-1-carboxylate synthase / o-succinylbenzoate synthase: 130986282.
(3) 2-Succinyl-5-enolpyruvyl-6-hydroxy-3-cyclohexene-1-carboxylate <=> (1R,6R)-6-Hydroxy-2-succinylcyclohexa-2,4-diene-1-carboxylate. 2-Succinyl-5-enolpyruvyl-6-hydroxy-3-cyclohexene-1-carboxylate <=> (1R,6R)-6-Hydroxy-2-succinylcyclohexa-2,4-diene-1-carboxylate + Pyruvate (R08166, EC 4.2.99.20). Catalysed by isochorismate synthase / 2-succinyl-5-enolpyruvyl-6-hydroxy-3-cyclohexene-1-carboxylate synthase / 2-succinyl-6-hydroxy-2,4-cyclohexadiene-1-carboxylate synthase / o-succinylbenzoate synthase: 130986282.
(4) (1R,6R)-6-Hydroxy-2-succinylcyclohexa-2,4-diene-1-carboxylate <=> 2-Succinylbenzoate. 2-Succinylbenzoate + H2O <=> (1R,6R)-6-Hydroxy-2-succinylcyclohexa-2,4-diene-1-carboxylate (R04031, EC 4.2.1.113). Catalysed by isochorismate synthase / 2-succinyl-5-enolpyruvyl-6-hydroxy-3-cyclohexene-1-carboxylate synthase / 2-succinyl-6-hydroxy-2,4-cyclohexadiene-1-carboxylate synthase / o-succinylbenzoate synthase: 130986282.
(5) 2-Succinylbenzoate <=> 2-Succinylbenzoyl-CoA. Reaction R04030.
(6) 2-Succinylbenzoyl-CoA <=> 1,4-Dihydroxy-2-naphthoyl-CoA. Reaction R07263.
(7) 1,4-Dihydroxy-2-naphthoyl-CoA <=> 1,4-Dihydroxy-2-naphthoate. 1,4-Dihydroxy-2-naphthoyl-CoA + H2O <=> 1,4-Dihydroxy-2-naphthoate + CoA (R07262, EC 3.1.2.28). Catalysed by 1,4-dihydroxy-2-naphthoyl-CoA hydrolase: 130990147.
(8) 1,4-Dihydroxy-2-naphthoate => 2-Carboxy-1,4-naphthoquinone. Reaction R12254.
(9) 2-Carboxy-1,4-naphthoquinone + Phytyl diphosphate <=> 2-Phytyl-1,4-naphthoquinone. Phytyl diphosphate + 2-Carboxy-1,4-naphthoquinone <=> 2-Phytyl-1,4-naphthoquinone + Diphosphate + CO2 (R12255, EC 2.5.1.130). Catalysed by 2-carboxy-1,4-naphthoquinone phytyltransferase: 131019496.
(10) 2-Phytyl-1,4-naphthoquinone <=> Demethylphylloquinol. 2-Phytyl-1,4-naphthoquinone + NADPH + H+ <=> Demethylphylloquinol + NADP+ (R11061, EC 1.6.5.12). Catalysed by demethylphylloquinone reductase: 131008639.
(11) Demethylphylloquinol <=> Phylloquinol. Demethylphylloquinol + S-Adenosyl-L-methionine <=> Phylloquinol + S-Adenosyl-L-homocysteine (R04994, EC 2.1.1.329). Catalysed by demethylphylloquinol methyltransferase: 131025306.

Ascorbate biosynthesis, plants, fructose-6P => ascorbate (module M00114, partly present)
(1) D-Fructose 6-phosphate <=> D-Mannose 6-phosphate. Reaction R00772.
(2) D-Mannose 6-phosphate <=> D-Mannose 1-phosphate (R01818, EC 5.4.2.8). Catalysed by phosphomannomutase: 131020713.
(3) D-Mannose 1-phosphate <=> GDP-mannose. GTP + D-Mannose 1-phosphate <=> Diphosphate + GDP-mannose (R00885, EC 2.7.7.13). Catalysed by mannose-1-phosphate guanylyltransferase: 130999274, 130999352.
(4) GDP-mannose <=> GDP-L-galactose (R00889, EC 5.1.3.18). Catalysed by GDP-D-mannose 3', 5'-epimerase: 130991312.
(5) GDP-L-galactose <=> beta-L-Galactose 1-phosphate. GDP-L-galactose + D-Mannose 1-phosphate <=> beta-L-Galactose 1-phosphate + GDP-mannose (R07678, EC 2.7.7.69). Catalysed by GDP-L-galactose phosphorylase: 131001750.
(6) beta-L-Galactose 1-phosphate <=> L-Galactose. beta-L-Galactose 1-phosphate + H2O <=> L-Galactose + Orthophosphate (R07674, EC 3.1.3.93). Catalysed by inositol-phosphate phosphatase / L-galactose 1-phosphate phosphatase: 130985890; inositol-phosphate phosphatase / L-galactose 1-phosphate phosphatase / histidinol-phosphatase: 131005402.
(7) L-Galactose <=> L-Galactono-1,4-lactone. L-Galactose + NAD+ <=> L-Galactono-1,4-lactone + NADH + H+ (R07675, EC 1.1.1.316). Catalysed by L-galactose dehydrogenase: 131005205.
(8) L-Galactono-1,4-lactone <=> Ascorbate. L-Galactono-1,4-lactone + 2 Ferricytochrome c <=> Ascorbate + 2 Ferrocytochrome c + 2 H+ (R00640, EC 1.3.2.3). Catalysed by L-galactono-1,4-lactone dehydrogenase: 131002450.

Lycopene biosynthesis, geranylgeranyl-PP => lycopene (module M00097, partly present)
(1) Geranylgeranyl diphosphate <=> Prephytoene diphosphate. 2 Geranylgeranyl diphosphate <=> Diphosphate + Prephytoene diphosphate (R02065, EC 2.5.1.32). Catalysed by 15-cis-phytoene synthase: 131003112.
(2) Prephytoene diphosphate <=> 15-cis-Phytoene. Prephytoene diphosphate <=> Diphosphate + 15-cis-Phytoene (R04218, EC 2.5.1.32). Catalysed by 15-cis-phytoene synthase: 131003112.
(3) 15-cis-Phytoene <=> 15,9'-dicis-Phytofluene. 15-cis-Phytoene + Plastoquinone <=> 15,9'-dicis-Phytofluene + Plastoquinol (R09653, EC 1.3.5.5). Catalysed by 15-cis-phytoene desaturase: 131005756.
(4) 15,9'-dicis-Phytofluene <=> 9,15,9'-tricis-zeta-Carotene. 15,9'-dicis-Phytofluene + Plastoquinone <=> 9,15,9'-tricis-zeta-Carotene + Plastoquinol (R09654, EC 1.3.5.5). Catalysed by 15-cis-phytoene desaturase: 131005756.
(5) 9,15,9'-tricis-zeta-Carotene <=> 9,9'-dicis-zeta-Carotene (R09655, EC 5.2.1.12). Catalysed by zeta-carotene isomerase: 130997813.
(6) 9,9'-dicis-zeta-Carotene <=> 7,9,9'-tricis-Neurosporene. Reaction R09656.
(7) 7,9,9'-tricis-Neurosporene <=> 7,9,7',9'-tetracis-Lycopene. Reaction R09658.
(8) 7,9,7',9'-tetracis-Lycopene <=> Lycopene (R07512, EC 5.2.1.13). Catalysed by prolycopene isomerase: 131020470.
(9) From the product of step 2: 15-cis-Phytoene <=> all-trans-Phytofluene. Reaction R09692.
(10) all-trans-Phytofluene <=> all-trans-zeta-Carotene. all-trans-Phytofluene + Acceptor <=> all-trans-zeta-Carotene + Reduced acceptor (R04787, EC 1.3.5.5). Catalysed by 15-cis-phytoene desaturase: 131005756.
(11) all-trans-zeta-Carotene <=> all-trans-Neurosporene. Reaction R04798.
(12) all-trans-Neurosporene <=> Lycopene. Reaction R04800.

Gibberellin A12 biosynthesis, plants, GAPP => GA12 (module M00927, partly present)
(1) Geranylgeranyl diphosphate <=> ent-Copalyl diphosphate (R02068, EC 5.5.1.13). Catalysed by ent-copalyl diphosphate synthase: 131008214, 131015105, 131015110, 131016246, 131025133.
(2) ent-Copalyl diphosphate <=> ent-Kaurene. Reaction R05092.
(3) ent-Kaurene <=> Kaur-16-en-18-ol. ent-Kaurene + [Reduced NADPH---hemoprotein reductase] + Oxygen <=> Kaur-16-en-18-ol + [Oxidized NADPH---hemoprotein reductase] + H2O (R06291, EC 1.14.14.86). Catalysed by ent-kaurene oxidase: 131010400, 131015983.
(4) Kaur-16-en-18-ol <=> Kaur-16-en-18-al. Kaur-16-en-18-ol + [Reduced NADPH---hemoprotein reductase] + Oxygen <=> Kaur-16-en-18-al + [Oxidized NADPH---hemoprotein reductase] + 2 H2O (R06292, EC 1.14.14.86). Catalysed by ent-kaurene oxidase: 131010400, 131015983.
(5) Kaur-16-en-18-al <=> Kaur-16-en-18-oic acid. Kaur-16-en-18-al + [Reduced NADPH---hemoprotein reductase] + Oxygen <=> Kaur-16-en-18-oic acid + [Oxidized NADPH---hemoprotein reductase] + H2O (R06293, EC 1.14.14.86). Catalysed by ent-kaurene oxidase: 131010400, 131015983.
(6) Kaur-16-en-18-oic acid <=> ent-7alpha-Hydroxykaur-16-en-19-oic acid. Kaur-16-en-18-oic acid + [Reduced NADPH---hemoprotein reductase] + Oxygen <=> ent-7alpha-Hydroxykaur-16-en-19-oic acid + [Oxidized NADPH---hemoprotein reductase] + H2O (R06294, EC 1.14.14.107). Catalysed by ent-kaurenoic acid monooxygenase: 131015853, 131015858, 131015860, 131022156, 131022159.
(7) ent-7alpha-Hydroxykaur-16-en-19-oic acid <=> Gibberellin A12 aldehyde. ent-7alpha-Hydroxykaur-16-en-19-oic acid + [Reduced NADPH---hemoprotein reductase] + Oxygen <=> Gibberellin A12 aldehyde + [Oxidized NADPH---hemoprotein reductase] + 2 H2O (R06295, EC 1.14.14.107). Catalysed by ent-kaurenoic acid monooxygenase: 131015853, 131015858, 131015860, 131022156, 131022159.
(8) Gibberellin A12 aldehyde <=> Gibberellin A12. Gibberellin A12 aldehyde + [Reduced NADPH---hemoprotein reductase] + Oxygen <=> Gibberellin A12 + [Oxidized NADPH---hemoprotein reductase] + H2O (R06297, EC 1.14.14.107). Catalysed by ent-kaurenoic acid monooxygenase: 131015853, 131015858, 131015860, 131022156, 131022159.

Siroheme biosynthesis, glutamyl-tRNA => siroheme (module M00846, partly present)
(1) L-Glutamyl-tRNA(Glu) <=> (S)-4-Amino-5-oxopentanoate. Reaction R04109.
(2) (S)-4-Amino-5-oxopentanoate <=> 5-Aminolevulinate. Reaction R02272 (130992879), as in step 3 of module M00121.
(3) 5-Aminolevulinate <=> Porphobilinogen. Reaction R00036 (131011874), as in step 4 of module M00121.
(4) Porphobilinogen <=> Hydroxymethylbilane. Reaction R00084 (130986043), as in step 5 of module M00121.
(5) Hydroxymethylbilane <=> Uroporphyrinogen III. Reaction R03165 (131010361), as in step 6 of module M00121.
(6) Uroporphyrinogen III <=> Precorrin 2. 2 S-Adenosyl-L-methionine + Uroporphyrinogen III <=> 2 S-Adenosyl-L-homocysteine + Precorrin 2 (R03194, EC 2.1.1.107). Catalysed by uroporphyrin-III C-methyltransferase: 131015956.
(7) Precorrin 2 <=> Sirohydrochlorin. Reaction R03947.
(8) Sirohydrochlorin <=> Siroheme. Siroheme + 2 H+ <=> Fe2+ + Sirohydrochlorin (R02864, EC 4.99.1.4). Catalysed by sirohydrochlorin ferrochelatase: 130989352.

Threonine biosynthesis, aspartate => homoserine => threonine (module M00018, partly present)
(1) L-Aspartate <=> 4-Phospho-L-aspartate. Reaction R00480 (130993121, 131010310), as in step 1 of module M00527.
(2) 4-Phospho-L-aspartate <=> L-Aspartate 4-semialdehyde. Reaction R02291 (130996126), as in step 2 of module M00527.
(3) L-Aspartate 4-semialdehyde <=> L-Homoserine. L-Homoserine + NAD+ <=> L-Aspartate 4-semialdehyde + NADH + H+ (R01773, EC 1.1.1.3). Catalysed by bifunctional aspartokinase / homoserine dehydrogenase 1: 131010310. Alternatively: L-Homoserine + NADP+ <=> L-Aspartate 4-semialdehyde + NADPH + H+ (R01775, EC 1.1.1.3). Catalysed by bifunctional aspartokinase / homoserine dehydrogenase 1: 131010310.
(4) L-Homoserine <=> O-Phospho-L-homoserine. Reaction R01771.
(5) O-Phospho-L-homoserine <=> L-Threonine. O-Phospho-L-homoserine + H2O <=> L-Threonine + Orthophosphate (R01466, EC 4.2.3.1). Catalysed by threonine synthase: 130990867.

Ornithine-ammonia cycle (module M00978, partly present)
(1) Ammonia <=> L-Glutamine. ATP + L-Glutamate + Ammonia <=> ADP + Orthophosphate + L-Glutamine (R00253, EC 6.3.1.2). Catalysed by glutamine synthetase: 130987957, 130991576, 131001629, 131020940, 131021923.
(2) L-Glutamine <=> Carbamoyl phosphate. 2 ATP + L-Glutamine + HCO3- + H2O <=> 2 ADP + Orthophosphate + L-Glutamate + Carbamoyl phosphate (R00575, EC 6.3.5.5). Catalysed by carbamoyl-phosphate synthase large subunit: 130992086; carbamoyl-phosphate synthase small subunit: 131019719, 131019728.
(3) Carbamoyl phosphate <=> L-Citrulline. Carbamoyl phosphate + L-Ornithine <=> Orthophosphate + L-Citrulline (R01398, EC 2.1.3.3). Catalysed by ornithine carbamoyltransferase: 130985223.
(4) L-Citrulline <=> N-(L-Arginino)succinate. ATP + L-Citrulline + L-Aspartate <=> AMP + Diphosphate + N-(L-Arginino)succinate (R01954, EC 6.3.4.5). Catalysed by argininosuccinate synthase: 130995424, 131000393.
(5) N-(L-Arginino)succinate <=> L-Arginine. N-(L-Arginino)succinate <=> Fumarate + L-Arginine (R01086, EC 4.3.2.1). Catalysed by argininosuccinate lyase: 131007055.
(6) L-Arginine <=> CO2 + Ammonia. Reaction R13308.

Further reactions
- trans,trans-Farnesyl diphosphate <=> Presqualene diphosphate. 2 trans,trans-Farnesyl diphosphate <=> Diphosphate + Presqualene diphosphate (R00702, EC 2.5.1.21). Catalysed by farnesyl-diphosphate farnesyltransferase: 131000996, 131005489.
- Presqualene diphosphate <=> Squalene. Presqualene diphosphate + NADPH + H+ <=> Diphosphate + Squalene + NADP+ (R02872, EC 2.5.1.21). Catalysed by farnesyl-diphosphate farnesyltransferase: 131000996, 131005489.
- Squalene <=> (S)-2,3-Epoxysqualene. Squalene + Oxygen + [Reduced NADPH---hemoprotein reductase] <=> (S)-2,3-Epoxysqualene + [Oxidized NADPH---hemoprotein reductase] + H2O (R02874, EC 1.14.14.17). Catalysed by squalene monooxygenase: 131001055, 131001820, 131017851.
- Lanosterol <=> 4,4-Dimethyl-5alpha-cholesta-8,14,24-trien-3beta-ol. Lanosterol + 3 [Reduced NADPH---hemoprotein reductase] + 3 Oxygen <=> 4,4-Dimethyl-5alpha-cholesta-8,14,24-trien-3beta-ol + Formate + 3 [Oxidized NADPH---hemoprotein reductase] + 4 H2O (R05640, EC 1.14.14.154). Catalysed by sterol 14alpha-demethylase: 131005592.
- 4,4-Dimethyl-5alpha-cholesta-8,14,24-trien-3beta-ol <=> 14-Demethyllanosterol. 14-Demethyllanosterol + NADP+ <=> 4,4-Dimethyl-5alpha-cholesta-8,14,24-trien-3beta-ol + NADPH + H+ (R05639, EC 1.3.1.70). Catalysed by Delta14-sterol reductase: 131026302.
- Zymosterol <=> Fecosterol. S-Adenosyl-L-methionine + Zymosterol <=> S-Adenosyl-L-homocysteine + Fecosterol (R04427, EC 2.1.1.41). Catalysed by sterol 24-C-methyltransferase: 131022313.
- Vindoline + Catharanthine <=> 3',4'-Anhydrovinblastine (R05858). Catalysed by peroxidase PRX1: 131010037.
- p-Coumaroyl-CoA <=> 4-Coumaroylshikimate. p-Coumaroyl-CoA + Shikimate <=> CoA + 4-Coumaroylshikimate (R02416, EC 2.3.1.133). Catalysed by shikimate O-hydroxycinnamoyltransferase: 130986089, 130986784, 130987806, 130987807, 130987884, 130988054, 130988482, 130992999, 130997148, 130999674, 130999712, 130999721, 131003989, 131020451, 131026175.
- 5-O-Caffeoylshikimic acid <=> Caffeoyl-CoA. 5-O-Caffeoylshikimic acid + CoA <=> Caffeoyl-CoA + Shikimate (R07433, EC 2.3.1.133). Catalysed by shikimate O-hydroxycinnamoyltransferase: 130986089, 130986784, 130987806, 130987807, 130987884, 130988054, 130988482, 130992999, 130997148, 130999674, 130999712, 130999721, 131003989, 131020451, 131026175.
- Caffeoyl-CoA <=> Feruloyl-CoA. S-Adenosyl-L-methionine + Caffeoyl-CoA <=> S-Adenosyl-L-homocysteine + Feruloyl-CoA (R01942, EC 2.1.1.104). Catalysed by caffeoyl-CoA O-methyltransferase: 130988489, 130988495, 131014790.
- Coniferyl aldehyde <=> 5-Hydroxyconiferaldehyde. Coniferyl aldehyde + NADPH + H+ + Oxygen <=> 5-Hydroxyconiferaldehyde + NADP+ + H2O (R06572, EC 1.14.13.-). Catalysed by ferulate-5-hydroxylase: 130986685, 131000998, 131021661.
- 5-Hydroxyconiferaldehyde <=> Sinapoyl aldehyde. 5-Hydroxyconiferaldehyde + S-Adenosyl-L-methionine <=> Sinapoyl aldehyde + S-Adenosyl-L-homocysteine (R06576, EC 2.1.1.68). Catalysed by caffeic acid 3-O-methyltransferase / acetylserotonin O-methyltransferase / flavone 3'-O-methyltransferase: 130993304, 130999983.
